One subsystem of SRR9275472.asm1 (Gibbons-Lab/2021_microbiome_course_data), a genome-scale metabolic model of an organism or community that the file does not name: 5 reactions.
The model file names no subsystems; reactions are grouped by the subsystem or pathway that their identifiers have in BiGG, VMH, KEGG or MetaCyc, so a group may be only a fragment of its pathway.

reaction | equation | compartment | EC | gene rule | PMID
Acetamide transport, extracellular | Acetamide [extracellular space] → Acetamide [cytosol] | several | - | - | -
Release of biotin across the basolatral membrane | Biotin [cytosol] ⇌ Biotin [extracellular space] | several | - | - | -
DHPt | 4,5-dihydroxy-2,3-pentanedione [cytosol] → 4,5-dihydroxy-2,3-pentanedione [extracellular space] | several | - | - | -
IBTOLt | Isobutanol [cytosol] → Isobutanol [extracellular space] | several | - | - | -
Thiamine transprot (passive - red blood cell) | Thiamin [extracellular space] ⇌ Thiamin [cytosol] | several | - | - | -

Subsystem: Transport of unknown mechanism